Reactions with no subsystem in an organism or community that the file does not name
Subsystem of SRR9274935.asm1 (Gibbons-Lab/2021_microbiome_course_data), a genome-scale metabolic model of an organism or community that the file does not name. It holds 45 reactions and 29 genes.

reaction | equation | compartment | EC | gene rule | PMID
Aryl alcohol dehydrogenase | NADH + Phenylacetaldehyde <=> NAD+ + Phenylethyl alcohol | cytosol | - | k141_19_51 | -
Phosphomethylpyrimidine synthase | 5-amino-1-(5-phospho-D-ribosyl)imidazole + S-Adenosyl-L-methionine => 4-Amino-2-methyl-5-phosphomethylpyrimidine + Carbon monoxide + 5'-Deoxyadenosine + Formate + H+ + L-Methionine | cytosol | - | k141_8_146 | -
4-amino-5-hydroxymethyl-2-methylpyrimidine 5-phosphotransferase (ATP) | 4-Amino-2-methyl-5-phosphomethylpyrimidine + ATP => 2-Methyl-4-amino-5-hydroxymethylpyrimidine diphosphate + ADP + H+ | cytosol | - | - | -
Biomass reaction | 0.000223 10-Formyltetrahydrofolate + 0.513689 L-Alanine + 0.000223 S-Adenosyl-L-methionine + 0.295792 L-Arginine + 0.241055 L-Asparagine + 0.241055 L-Aspartate + 54.1248 ATP + 0.005205 Calcium + 0.005205 Chloride + 0.000576 CoA + 0.0001 Co2+ + 0.133508 CTP + 0.000709 Copper + 0.09158 L-Cysteine + 0.026166 DATP + 0.027017 DCTP + 0.027017 DGTP + 0.026166 DTTP + 0.000223 FAD + 0.006715 Fe2+ + 0.007808 Iron (Fe3+) + 0.26316 L-Glutamine + 0.26316 L-Glutamate + 0.612638 Glycine + 0.215096 GTP + 48.6015 H2O + 0.094738 L-Histidine + 0.290529 L-Isoleucine + 0.195193 Potassium + 0.450531 L-Leucine + 0.343161 L-Lysine + 0.153686 L-Methionine + 0.008675 Magnesium + 0.000223 5,10-Methylenetetrahydrofolate + 0.000691 Manganese + 0.0001 Menaquinol 8 + 0.001831 NAD+ + 0.000447 NADP+ + 0.185265 L-Phenylalanine + 0.221055 L-Proline + 0.000223 Pyridoxal 5'-phosphate + 0.000223 Riboflavin C17H20N4O6 + 0.215792 L-Serine + 0.004338 Sulfate + 0.000223 5,6,7,8-Tetrahydrofolate + 0.000223 Thiamine diphosphate + 0.253687 L-Threonine + 0.056843 L-Tryptophan + 0.137896 L-Tyrosine + 0.1 Undecaprenyl-diphospho-N-acetylmuramoyl-(N-acetylglucosamine)-L-ala-D-glu-meso-2,6-diaminopimeloyl-D-ala-D-ala + 0.144104 UTP + 0.423162 L-Valine + 0.000341 Zinc => 53.95 ADP + 53.95 H+ + 53.9457 Phosphate + 0.773903 Diphosphate | cytosol | - | - | -
Phosphoribosylaminoimidazole carboxylase | 5-amino-1-(5-phospho-D-ribosyl)imidazole + ATP + CO2 + H2O => 5-Carboxyamino-1-(5-phospho-D-ribosyl)imidazole + ADP + 2 H+ + Phosphate | cytosol | - | k141_53_26 | -
Phosphoribosylaminoimidazole carboxymutase | 5-Carboxyamino-1-(5-phospho-D-ribosyl)imidazole => 5-amino-1-(5-phospho-D-ribosyl)imidazole-4-carboxylate | cytosol | - | k141_53_25 | -
Anthranilate synthase (NH3) | Chorismate + Ammonia => Anthranilate + H2O + Pyruvate | cytosol | - | k141_64_8 and k141_68_15 | -
Pyruvate acetaldehydetransferase (decarboxylating) | 2 H+ + Pyruvate + Thiamine diphosphate => 2-(alpha-Hydroxyethyl)thiamine diphosphate + CO2 | cytosol | - | k141_33_41 and k141_33_42 | -
2-aceto-2-hydroxybutanoate synthase | 2-(alpha-Hydroxyethyl)thiamine diphosphate + 2-Oxobutanoate => (S)-2-Aceto-2-hydroxybutanoate + H+ + Thiamine diphosphate | cytosol | - | k141_33_41 and k141_33_42 | -
PDC | 2-(alpha-Hydroxyethyl)thiamine diphosphate <=> Acetaldehyde + Thiamine diphosphate | cytosol | - | - | -
Acetolactate synthase | 2-(alpha-Hydroxyethyl)thiamine diphosphate + Pyruvate => (S)-2-Acetolactate + H+ + Thiamine diphosphate | cytosol | - | k141_33_41 and k141_33_42 | -
L-asparaginase | L-Asparagine + H2O => L-Aspartate + H+ + Ammonia | cytosol | - | k141_53_13 | -
L-aspartate oxidase (deaminating; oxaloacetate) | L-Aspartate + H2O + O2 => Hydrogen peroxide + H+ + Ammonia + Oxaloacetate | cytosol | - | k141_56_126 | -
Creatinine amidohydrolase | Creatinine + H2O => Creatine cytosol | cytosol | 3.5.2.10 | k141_8_46 | -
CTP synthase (NH3) | ATP + Ammonia + UTP => ADP + CTP + H+ + Phosphate | cytosol | - | k141_39_54 | -
Cysteine lyase (nadph) | L-Cysteine + H+ + NADPH => L-Alanine + Hydrogen sulfide + NADP+ | cytosol | - | k141_39_59 | -
FGFT | N2-Formyl-N1-(5-phospho-D-ribosyl)glycinamide + 2 H+ + 5,6,7,8-Tetrahydrofolate => N1-(5-Phospho-D-ribosyl)glycinamide + H2O + 5,10-Methenyltetrahydrofolate | cytosol | - | k141_53_51 | -
Flavodoxin reductase (NADPH) | Flavodoxin (oxidized) - obsolete + H+ + NADPH => Flavodoxin (reduced) - obsolete + NADP+ | cytosol | 1.19.1.1 | - | -
Aldose 1 epimerase | D-Galactose <=> Alpha D galactose | cytosol | - | - | -
Galactokinase | Alpha D galactose + ATP => ADP + Alpha-D-Galactose 1-phosphate + H+ | cytosol | - | k141_16_6 | -
Glutamine synthetase | ATP + L-Glutamate + Ammonia => ADP + L-Glutamine + Phosphate | cytosol | - | k141_53_81 | -
Glutamyl tRNA synthetase | ATP + L-Glutamate + TRNA (Glu) => AMP + L-Glutamyl-tRNA(Glu) + Diphosphate | cytosol | - | k141_57_2 | -
Glycine oxidase | Glycine + H2O + O2 => Glyoxylate + Hydrogen peroxide + H+ + Ammonia | cytosol | - | k141_53_102 | -
Glutaredoxin reductase | Glutaredoxin (oxidized) + 2 Reduced glutathione => Glutaredoxin (reduced) + Oxidized glutathione | cytosol | 1.8.4.2 | - | -
Carboxylic acid dissociation | H+ + Bicarbonate <=> Carbonic acid | cytosol | - | none (spontaneous) | -
Histidinol dehydrogenase | L-Histidinol + NAD+ => 2 H+ + L-Histidinal + NADH | cytosol | - | k141_17_42 | -
Histidinal dehydrogenase | H2O + L-Histidinal + NAD+ => H+ + L-Histidine + NADH | cytosol | - | k141_17_42 | -
2C-methyl-D-erythritol 2,4 cyclodiphosphate dehydratase (FRDX) | 2-C-methyl-D-erythritol 2,4-cyclodiphosphate + 2 Reduced ferredoxin + H+ => 2 Oxidized ferredoxin + 1-hydroxy-2-methyl-2-(E)-butenyl 4-diphosphate + H2O | cytosol | - | k141_8_129 | -
NADH peroxidase | Hydrogen peroxide + H+ + NADH => 2 H2O + NAD+ | cytosol | 1.11.1.1 | k141_4_20 or k141_5_7 or (k141_5_6 and k141_5_7) | -
NADH oxidase | H+ + NADH + O2 => Hydrogen peroxide + NAD+ | cytosol | 1.6.3.1, 1.6.3.3 | k141_4_20 | -
Prenyl transferase | Farnesyl diphosphate + 4 Isopentenyl diphosphate => All-trans-Heptaprenyl diphosphate + 4 Diphosphate | cytosol | - | k141_56_75 | -
L-threonine deaminase | L-Threonine => 2-Oxobutanoate + H+ + Ammonia | cytosol | - | k141_22_2 | -
Tryptophan synthase | C'-(3-Indolyl)-glycerol 3-phosphate => Glyceraldehyde 3-phosphate + Indole | cytosol | - | k141_15_15 and k141_15_16 | -
Tryptophan synthase | Indole + L-Serine <=> H2O + L-Tryptophan | cytosol | - | k141_15_15 and k141_15_16 | -
Aromatic amino acid aminotransferase phenylalanine | Indolepyruvate + L-Phenylalanine <=> Phenylpyruvate + L-Tryptophan | cytosol | - | k141_5_20 | -
Aromatic amino acid aminotransferase phenylalanine | 4-Methyl-2-oxopentanoate + L-Phenylalanine <=> L-Leucine + Phenylpyruvate | cytosol | - | k141_5_20 | -
Aromatic amino acid aminotransferase tryptophan | 4-Methyl-2-oxopentanoate + L-Tryptophan <=> Indolepyruvate + L-Leucine | cytosol | - | k141_5_20 | -
Aromatic amino acid aminotransferase tryptophan | (S)-3-Methyl-2-oxopentanoate + L-Tryptophan <=> L-Isoleucine + Indolepyruvate | cytosol | - | k141_5_20 | -
Aromatic amino acid aminotransferase phenylalanine | (S)-3-Methyl-2-oxopentanoate + L-Phenylalanine <=> L-Isoleucine + Phenylpyruvate | cytosol | - | k141_5_20 | -
Aromatic amino acid aminotransferase tyrosine | (S)-3-Methyl-2-oxopentanoate + L-Tyrosine <=> 3-(4-Hydroxyphenyl)pyruvate + L-Isoleucine | cytosol | - | k141_5_20 | -
Aromatic amino acid aminotransferase tyrosine | 4-Methyl-2-oxopentanoate + L-Tyrosine <=> 3-(4-Hydroxyphenyl)pyruvate + L-Leucine | cytosol | - | k141_5_20 | -
Aromatic amino acid aminotransferase tyrosine | Phenylpyruvate + L-Tyrosine <=> 3-(4-Hydroxyphenyl)pyruvate + L-Phenylalanine | cytosol | - | k141_5_20 | -
Aromatic amino acid aminotransferase tyrosine | Indolepyruvate + L-Tyrosine <=> 3-(4-Hydroxyphenyl)pyruvate + L-Tryptophan | cytosol | - | k141_5_20 | -
L-phenylalanine oxidoreductase (decarboxylating) | O2 + L-Phenylalanine => CO2 + H2O + 2 Phenylacetamide | cytosol | - | - | -
Amidase | H2O + 2 Phenylacetamide => H+ + Ammonia + Phenylacetic acid | cytosol | - | k141_18_62 | -

Genes: k141_19_51, k141_33_41, k141_33_42, k141_8_146, k141_53_26, k141_53_25, k141_18_62, k141_64_8, k141_68_15, k141_53_13, k141_56_126, k141_8_46, k141_39_54, k141_39_59, k141_53_51, k141_16_6, k141_53_81, k141_57_2, k141_53_102, k141_17_42, k141_8_129, k141_4_20, k141_5_7, k141_5_6, k141_56_75, k141_22_2, k141_15_15, k141_15_16, k141_5_20